Stanieria-Cyanosphaera (paromita98/RECONSTRUCTION-OF-GENOME-SCALE-METABOLIC-MODEL): 4-nitrotoluene degradation I
Organism: Stanieria cyanosphaera
5 reactions and 2 genes.

1. Benzaldehyde:NAD+ oxidoreductase (rxn01032_c0), EC 1.2.1.28
   H2O + NAD + Benzaldehyde ⇌ 2 H+ + NADH + Benzoate  (cytosol)
   Genes: NC_019748_1_2866411_2867820

2. Gentisate aldehyde:NAD+ oxidoreductase (rxn01918_c0), EC 1.2.1.29
   H2O + NAD + Gentisate aldehyde ⇌ 2 H+ + NADH + Gentisate  (cytosol)

3. 4-Hydroxyphenylacetaldehyde:NAD+ oxidoreductase (rxn01943_c0), EC 1.2.1.5
   H2O + NAD + 4-Hydroxyphenylacetaldehyde ⇌ 2 H+ + NADH + 4-Hydroxyphenylacetate  (cytosol)

4. 3,4-Dihydroxyphenylacetaldehyde:NAD+ oxidoreductase (rxn02364_c0), EC 1.2.1.3, 1.1.1.70
   H2O + NAD + Protocatechuatealdehyde ⇌ 2 H+ + NADH + Homoprotocatechuate  (cytosol)
   Genes: NC_019748_1_2866264_2867790

5. p-cumic aldehyde:NAD+ oxidoreductase (rxn03550_c0), EC 1.2.1.29
   H2O + NAD + Cuminaldehyde ⇌ 2 H+ + NADH + p-Cumate  (cytosol)

Genes: NC_019748_1_2866411_2867820, NC_019748_1_2866264_2867790